# Acarbose and validamycin biosynthesis - Mesorhizobium sp. AaZ16
KEGG pathway meaa00525
Organism: Mesorhizobium sp. AaZ16 (Prokaryotes > Bacteria > Alphaproteobacteria > Mesorhizobium)
Derived from the reference map by orthology, which does not show that the pathway is active here.
Class: Metabolism > Biosynthesis of other secondary metabolites

Genes
* ACG873_14490
* ACG873_28980
